One subsystem of L_lactis_310 (DriesClose/Validation-PaRMMoSaHN), a genome-scale metabolic model of an organism or community that the file does not name: 4 reactions and 1 gene.

reaction | equation | compartment | EC | gene rule | PMID
D-glucose-6-phosphate aldose-ketose-isomerase | D-glucose-6-phosphate <-> D-fructose-6-phosphate | cytosol | 5.3.1.9 | MAHDIM_12300 | -
beta-D-Glucose 6-phosphate ketol-isomerase | beta-D-Glucose 6-phosphate <-> D-fructose-6-phosphate | cytosol | 5.3.1.9 | MAHDIM_12300 | -
alpha-D-Glucose 6-phosphate ketol-isomerase | D-glucose-6-phosphate <-> beta-D-Glucose 6-phosphate | cytosol | 5.3.1.9 | MAHDIM_12300 | -
alpha-D-Glucose 6-phosphate ketol-isomerase | 6-O-phosphonato-alpha-D-glucopyranose <-> 6-O-phosphonato-beta-D-fructofuranose | cytosol | 5.3.1.9 | MAHDIM_12300 | -

Subsystem: sucrose biosynthesis III